One subsystem of EMBL GEMs Micromonospora aurantiaca ATCC 27029, a genome-scale metabolic model of Micromonospora aurantiaca ATCC 27029: 78 reactions and 17 genes.
The model file names no subsystems; reactions are grouped by the subsystem or pathway that their identifiers have in BiGG, VMH, KEGG or MetaCyc, so a group may be only a fragment of its pathway.

1. 2-acyl-glycerophospho-glycerol acyltransferase (n-C12:0)
   2-Acyl-sn-glycero-3-phosphoglycerol (n-C12:0) + ATP + Dodecanoate (n-C12:0) → AMP + Phosphatidylglycerol (didodecanoyl, n-C12:0) + Diphosphate  (cytosol)

2. 2-acyl-glycerophospho-glycerol acyltransferase (n-C14:0)
   2-Acyl-sn-glycero-3-phosphoglycerol (n-C14:0) + ATP + Tetradecanoate (n-C14:0) → AMP + Phosphatidylglycerol (ditetradecanoyl, n-C14:0) + Diphosphate  (cytosol)

3. 2-acyl-glycerophospho-glycerol acyltransferase (n-C18:0)
   2-Acyl-sn-glycero-3-phosphoglycerol (n-C18:0) + ATP + Octadecanoate (n-C18:0) → AMP + Phosphatidylglycerol (dioctadecanoyl, n-C18:0) + Diphosphate  (cytosol)

4. Acyl-(acyl carrier protein):phosphate acyltransferase (C12:0)
   Dodecanoyl-ACP (n-C12:0ACP) + H+ + Phosphate → Acyl carrier protein + Dodecanoly-phosphate (n-C12:0)  (cytosol)
   Genes: WP_013284560.1

5. Acyl-phosphate:glycerol-3-phosphate acyltransferase (C12:0)
   Dodecanoly-phosphate (n-C12:0) + Glycerol 3-phosphate → 1-dodecanoyl-sn-glycerol 3-phosphate + H+ + Phosphate  (cytosol)

6. 1-tetradecanoyl-sn-glycerol 3-phosphate O-acyltransferase (n-C12:0), EC 2.3.1.51
   1-dodecanoyl-sn-glycerol 3-phosphate + Dodecanoyl-ACP (n-C12:0ACP) → Acyl carrier protein + 1,2-didodecanoyl-sn-glycerol 3-phosphate  (cytosol)
   Genes: WP_013286335.1

7. CDP-diacylglycerol synthetase (n-C12:0), EC 2.7.7.41
   CTP + H+ + 1,2-didodecanoyl-sn-glycerol 3-phosphate → CDP-1,2-didodecanoylglycerol + Diphosphate  (cytosol)
   Genes: WP_013284670.1

8. Phosphatidylserine syntase (n-C12:0), EC 2.7.8.8
   CDP-1,2-didodecanoylglycerol + L-Serine → CMP + H+ + Phosphatidylserine (didodecanoyl, n-C12:0)  (cytosol)
   Genes: WP_013288530.1

9. Phosphatidylserine decarboxylase (n-C12:0), EC 4.1.1.65
   H+ + Phosphatidylserine (didodecanoyl, n-C12:0) → CO2 + Phosphatidylethanolamine (didodecanoyl, n-C12:0)  (cytosol)
   Genes: WP_013288529.1

10. Acyl-(acyl carrier protein):phosphate acyltransferase (C14:0)
   H+ + Myristoyl-ACP (n-C14:0ACP) + Phosphate → Acyl carrier protein + Tetradecanoyl-phosphate (n-C14:0)  (cytosol)
   Genes: WP_013284560.1

11. Acyl-phosphate:glycerol-3-phosphate acyltransferase (C14:0)
   Glycerol 3-phosphate + Tetradecanoyl-phosphate (n-C14:0) → 1-tetradecanoyl-sn-glycerol 3-phosphate + H+ + Phosphate  (cytosol)

12. 1-tetradecanoyl-sn-glycerol 3-phosphate O-acyltransferase (n-C14:0), EC 2.3.1.51
   1-tetradecanoyl-sn-glycerol 3-phosphate + Myristoyl-ACP (n-C14:0ACP) → Acyl carrier protein + 1,2-ditetradecanoyl-sn-glycerol 3-phosphate  (cytosol)
   Genes: WP_013286335.1

13. CDP-diacylglycerol synthetase (n-C14:0), EC 2.7.7.41
   CTP + H+ + 1,2-ditetradecanoyl-sn-glycerol 3-phosphate → CDP-1,2-ditetradecanoylglycerol + Diphosphate  (cytosol)
   Genes: WP_013284670.1

14. Phosphatidylserine syntase (n-C14:0)
   CDP-1,2-ditetradecanoylglycerol + L-Serine → CMP + H+ + Phosphatidylserine (ditetradecanoyl, n-C14:0)  (cytosol)
   Genes: WP_013288530.1

15. Phosphatidylserine decarboxylase (n-C14:0)
   H+ + Phosphatidylserine (ditetradecanoyl, n-C14:0) → CO2 + Phosphatidylethanolamine (ditetradecanoyl, n-C14:0)  (cytosol)
   Genes: WP_013288529.1

16. Acyl-(acyl carrier protein):phosphate acyltransferase (C14:1)
   H+ + Phosphate + Cis-tetradec-7-enoyl-[acyl-carrier protein] (n-C14:1) → Acyl carrier protein + Tetradecanoyl-phosphate (n-C14:1)  (cytosol)
   Genes: WP_013284560.1

17. Acyl-phosphate:glycerol-3-phosphate acyltransferase (C14:1)
   Glycerol 3-phosphate + Tetradecanoyl-phosphate (n-C14:1) → 1-tetradec-7-enoyl-sn-glycerol 3-phosphate + H+ + Phosphate  (cytosol)

18. 1-tetradec-7-enoyl-sn-glycerol 3-phosphate O-acyltransferase (n-C14:1), EC 2.3.1.51
   1-tetradec-7-enoyl-sn-glycerol 3-phosphate + Cis-tetradec-7-enoyl-[acyl-carrier protein] (n-C14:1) → Acyl carrier protein + 1,2-ditetradec-7-enoyl-sn-glycerol 3-phosphate  (cytosol)
   Genes: WP_013286335.1

19. CDP-diacylglycerol synthetase (n-C14:1), EC 2.7.7.41
   CTP + H+ + 1,2-ditetradec-7-enoyl-sn-glycerol 3-phosphate → CDP-1,2-ditetradec-7-enoylglycerol + Diphosphate  (cytosol)

20. Phosphatidylserine syntase (n-C14:1)
   CDP-1,2-ditetradec-7-enoylglycerol + L-Serine → CMP + H+ + Phosphatidylserine (ditetradec-7-enoyl, n-C14:1)  (cytosol)
   Genes: WP_013288530.1

21. Phosphatidylserine decarboxylase (n-C14:1)
   H+ + Phosphatidylserine (ditetradec-7-enoyl, n-C14:1) → CO2 + Phosphatidylethanolamine (ditetradec-7-enoyl, n-C14:1)  (cytosol)
   Genes: WP_013288529.1

22. Acyl-(acyl carrier protein):phosphate acyltransferase (C16:0)
   H+ + Palmitoyl-ACP (n-C16:0ACP) + Phosphate → Acyl carrier protein + Hexadecanoyl-phosphate (n-C16:0)  (cytosol)
   Genes: WP_013284560.1

23. Acyl-phosphate:glycerol-3-phosphate acyltransferase (C16:0)
   Glycerol 3-phosphate + Hexadecanoyl-phosphate (n-C16:0) → 1-hexadecanoyl-sn-glycerol 3-phosphate + H+ + Phosphate  (cytosol)

24. 1-hexadecanoyl-sn-glycerol 3-phosphate O-acyltransferase (n-C16:0), EC 2.3.1.51
   1-hexadecanoyl-sn-glycerol 3-phosphate + Palmitoyl-ACP (n-C16:0ACP) → Acyl carrier protein + 1,2-dihexadecanoyl-sn-glycerol 3-phosphate  (cytosol)
   Genes: WP_013286335.1 or WP_013287667.1 or WP_049794895.1

25. CDP-diacylglycerol synthetase (n-C16:0), EC 2.7.7.41
   CTP + H+ + 1,2-dihexadecanoyl-sn-glycerol 3-phosphate → CDP-1,2-dihexadecanoylglycerol + Diphosphate  (cytosol)
   Genes: WP_013284609.1 or WP_013284670.1

26. Phosphatidylglycerol synthase (n-C16:0), EC 2.7.8.5
   CDP-1,2-dihexadecanoylglycerol + Glycerol 3-phosphate → CMP + H+ + Phosphatidylglycerophosphate (dihexadecanoyl, n-C16:0)  (cytosol)
   Genes: WP_013284699.1 or WP_013286376.1

27. Phosphatidylserine syntase (n-C16:0), EC 2.7.8.8
   CDP-1,2-dihexadecanoylglycerol + L-Serine → CMP + H+ + Phosphatidylserine (dihexadecanoyl, n-C16:0)  (cytosol)
   Genes: WP_013288530.1

28. Phosphatidylserine decarboxylase (n-C16:0), EC 4.1.1.65
   H+ + Phosphatidylserine (dihexadecanoyl, n-C16:0) → CO2 + Phosphatidylethanolamine (dihexadecanoyl, n-C16:0)  (cytosol)
   Genes: WP_013288529.1

29. Acyl-(acyl carrier protein):phosphate acyltransferase (C16:1)
   H+ + Cis-hexadec-9-enoyl-[acyl-carrier protein] (n-C16:1) + Phosphate → Acyl carrier protein + Hexadecanoyl-phosphate (n-C16:1)  (cytosol)
   Genes: WP_013284560.1

30. Acyl-phosphate:glycerol-3-phosphate acyltransferase (C16:1)
   Glycerol 3-phosphate + Hexadecanoyl-phosphate (n-C16:1) → 1-hexadec-9-enoyl-sn-glycerol 3-phosphate + H+ + Phosphate  (cytosol)

31. 1-hexadec-7-enoyl-sn-glycerol 3-phosphate O-acyltransferase (n-C16:1), EC 2.3.1.51
   1-hexadec-9-enoyl-sn-glycerol 3-phosphate + Cis-hexadec-9-enoyl-[acyl-carrier protein] (n-C16:1) → Acyl carrier protein + 1,2-dihexadec-9-enoyl-sn-glycerol 3-phosphate  (cytosol)
   Genes: WP_013286335.1 or WP_049794895.1

32. CDP-diacylglycerol synthetase (n-C16:1), EC 2.7.7.41
   CTP + H+ + 1,2-dihexadec-9-enoyl-sn-glycerol 3-phosphate → CDP-1,2-dihexadec-9-enoylglycerol + Diphosphate  (cytosol)
   Genes: WP_013284670.1

33. Phosphatidylserine syntase (n-C16:1), EC 2.7.8.8
   CDP-1,2-dihexadec-9-enoylglycerol + L-Serine → CMP + H+ + Phosphatidylserine (dihexadec-9-enoyl, n-C16:1)  (cytosol)
   Genes: WP_013288530.1

34. Phosphatidylserine decarboxylase (n-C16:1), EC 4.1.1.65
   H+ + Phosphatidylserine (dihexadec-9-enoyl, n-C16:1) → CO2 + Phosphatidylethanolamine (dihexadec-9enoyl, n-C16:1)  (cytosol)
   Genes: WP_013288529.1

35. Acyl-(acyl carrier protein):phosphate acyltransferase (C18:0)
   H+ + Octadecanoyl-ACP (n-C18:0ACP) + Phosphate → Acyl carrier protein + Octadecanoyl-phosphate (n-C18:0)  (cytosol)
   Genes: WP_013284560.1

36. Acyl-phosphate:glycerol-3-phosphate acyltransferase (C18:0)
   Glycerol 3-phosphate + Octadecanoyl-phosphate (n-C18:0) → 1-octadecanoyl-sn-glycerol 3-phosphate + H+ + Phosphate  (cytosol)

37. 1-octadecanoyl-sn-glycerol 3-phosphate O-acyltransferase (n-C18:0), EC 2.3.1.51
   1-octadecanoyl-sn-glycerol 3-phosphate + Octadecanoyl-ACP (n-C18:0ACP) → Acyl carrier protein + 1,2-dioctadecanoyl-sn-glycerol 3-phosphate  (cytosol)
   Genes: WP_013286335.1 or WP_049794895.1

38. CDP-diacylglycerol synthetase (n-C18:0), EC 2.7.7.41
   CTP + H+ + 1,2-dioctadecanoyl-sn-glycerol 3-phosphate → CDP-1,2-dioctadecanoylglycerol + Diphosphate  (cytosol)
   Genes: WP_013284670.1

39. Phosphatidylserine syntase (n-C18:0), EC 2.7.8.8
   CDP-1,2-dioctadecanoylglycerol + L-Serine → CMP + H+ + Phosphatidylserine (dioctadecanoyl, n-C18:0)  (cytosol)
   Genes: WP_013288530.1

40. Phosphatidylserine decarboxylase (n-C18:0), EC 4.1.1.65
   H+ + Phosphatidylserine (dioctadecanoyl, n-C18:0) → CO2 + Phosphatidylethanolamine (dioctadecanoyl, n-C18:0)  (cytosol)
   Genes: WP_013288529.1

41. Acyl-(acyl carrier protein):phosphate acyltransferase (C18:1)
   H+ + Cis-octadec-11-enoyl-[acyl-carrier protein] (n-C18:1) + Phosphate → Acyl carrier protein + Octadecanoyl-phosphate (n-C18:1)  (cytosol)
   Genes: WP_013284560.1

42. Acyl-phosphate:glycerol-3-phosphate acyltransferase (C18:1)
   Glycerol 3-phosphate + Octadecanoyl-phosphate (n-C18:1) → 1-octadec-11-enoyl-sn-glycerol 3-phosphate + H+ + Phosphate  (cytosol)

43. 1-octadec-7-enoyl-sn-glycerol 3-phosphate O-acyltransferase (n-C18:1), EC 2.3.1.51
   1-octadec-11-enoyl-sn-glycerol 3-phosphate + Cis-octadec-11-enoyl-[acyl-carrier protein] (n-C18:1) → Acyl carrier protein + 1,2-dioctadec-11-enoyl-sn-glycerol 3-phosphate  (cytosol)
   Genes: WP_013286335.1 or WP_049794895.1

44. CDP-diacylglycerol synthetase (n-C18:1), EC 2.7.7.41
   CTP + H+ + 1,2-dioctadec-11-enoyl-sn-glycerol 3-phosphate → CDP-1,2-dioctadec-11-enoylglycerol + Diphosphate  (cytosol)
   Genes: WP_013284670.1

45. Phosphatidylserine syntase (n-C18:1), EC 2.7.8.8
   CDP-1,2-dioctadec-11-enoylglycerol + L-Serine → CMP + H+ + Phosphatidylserine (dioctadec-11-enoyl, n-C18:1)  (cytosol)
   Genes: WP_013288530.1

46. Phosphatidylserine decarboxylase (n-C18:1), EC 4.1.1.65
   H+ + Phosphatidylserine (dioctadec-11-enoyl, n-C18:1) → CO2 + Phosphatidylethanolamine (dioctadec-11-enoyl, n-C18:1)  (cytosol)
   Genes: WP_013288529.1

47. Diacylglycerol kinase (n-C14:1)
   1,2-Diacyl-sn-glycerol (ditetradec-7-enoyl, n-C14:1) + ATP → ADP + H+ + 1,2-ditetradec-7-enoyl-sn-glycerol 3-phosphate  (cytosol)
   Genes: WP_030271872.1

48. Diacylglycerol kinase (n-C16:1)
   1,2-Diacyl-sn-glycerol (dihexadec-9-enoyl, n-C16:1) + ATP → ADP + H+ + 1,2-dihexadec-9-enoyl-sn-glycerol 3-phosphate  (cytosol)
   Genes: WP_030271872.1

49. Diacylglycerol kinase (n-C18:1)
   1,2-Diacyl-sn-glycerol (dioctadec-11-enoyl, n-C18:1) + ATP → ADP + H+ + 1,2-dioctadec-11-enoyl-sn-glycerol 3-phosphate  (cytosol)
   Genes: WP_030271872.1

50. Lysophospholipase L2 (2-acylglycerophosphoethanolamine, n-C16:1)
   2-Acyl-sn-glycero-3-phosphoethanolamine (n-C16:1) + H2O → Sn-Glycero-3-phosphoethanolamine + H+ + Hexadecenoate (n-C16:1)  (cytosol)

51. Glycerophosphodiester phosphodiesterase (Glycerophosphoethanolamine), EC 3.1.4.46
   Sn-Glycero-3-phosphoethanolamine + H2O → Ethanolamine + Glycerol 3-phosphate + H+  (cytosol)
   Genes: WP_013284238.1 or WP_013286331.1 or WP_013288709.1 or WP_013289304.1

52. Glycerol-3-phosphate dehydrogenase (NAD), EC 1.1.1.94
   Glycerol 3-phosphate + NAD+ ⇌ Dihydroxyacetone phosphate + H+ + NADH  (cytosol)
   Genes: WP_013284538.1 or WP_041799128.1

53. 2-acyl-glycerophospho-glycerol acyltransferase (n-C16:1)
   2-Acyl-sn-glycero-3-phosphoglycerol (n-C16:1) + ATP + Hexadecenoate (n-C16:1) → AMP + Phosphatidylglycerol (dihexadec-9-enoyl, n-C16:1) + Diphosphate  (cytosol)

54. Lysophospholipase L2 (2-acylglycerophosphoglycerol, n-C16:0)
   2-Acyl-sn-glycero-3-phosphoglycerol (n-C16:0) + H2O → Glycerophosphoglycerol + H+ + Hexadecanoate (n-C16:0)  (cytosol)

55. Glycerophosphodiester phosphodiesterase (Glycerophosphoglycerol), EC 3.1.4.46
   Glycerophosphoglycerol + H2O → Glycerol + Glycerol 3-phosphate + H+  (cytosol)
   Genes: WP_013284238.1

56. 2-acyl-glycerophospho-glycerol acyltransferase (n-C16:0)
   2-Acyl-sn-glycero-3-phosphoglycerol (n-C16:0) + ATP + Hexadecanoate (n-C16:0) → AMP + Phosphatidylglycerol (dihexadecanoyl, n-C16:0) + Diphosphate  (cytosol)

57. Phosphatidate phosphatase (periplasmic, n-C14:1)
   H2O + 1,2-ditetradec-7-enoyl-sn-glycerol 3-phosphate → 1,2-Diacyl-sn-glycerol (ditetradec-7-enoyl, n-C14:1) + Phosphate  (periplasm)

58. Phosphatidate phosphatase (periplasmic, n-C16:1)
   H2O + 1,2-dihexadec-9-enoyl-sn-glycerol 3-phosphate → 1,2-Diacyl-sn-glycerol (dihexadec-9-enoyl, n-C16:1) + Phosphate  (periplasm)

59. Phosphatidate phosphatase (periplasmic, n-C18:1)
   H2O + 1,2-dioctadec-11-enoyl-sn-glycerol 3-phosphate → 1,2-Diacyl-sn-glycerol (dioctadec-11-enoyl, n-C18:1) + Phosphate  (periplasm)

60. Phosphatidylglycerol phosphate phosphatase (periplasm, n-C16:0), EC 3.1.3.27
   H2O + Phosphatidylglycerophosphate (dihexadecanoyl, n-C16:0) → Phosphatidylglycerol (dihexadecanoyl, n-C16:0) + Phosphate  (periplasm)

61. Phospholipase A1 (phosphatidylglycerol, n-C16:0) (periplasm)
   H2O + Phosphatidylglycerol (dihexadecanoyl, n-C16:0) → 2-Acyl-sn-glycero-3-phosphoglycerol (n-C16:0) + H+ + Hexadecanoate (n-C16:0)  (periplasm)

62. Phospholipase A1 (phosphatidylethanolamine, n-C16:1) (periplasm)
   H2O + Phosphatidylethanolamine (dihexadec-9enoyl, n-C16:1) → 2-Acyl-sn-glycero-3-phosphoethanolamine (n-C16:1) + H+ + Hexadecenoate (n-C16:1)  (periplasm)

63. Phospholipase A1 (phosphatidylglycerol, n-C12:0) (periplasm)
   H2O + Phosphatidylglycerol (didodecanoyl, n-C12:0) → 2-Acyl-sn-glycero-3-phosphoglycerol (n-C12:0) + Dodecanoate (n-C12:0) + H+  (periplasm)

64. Phospholipase A1 (phosphatidylglycerol, n-C14:0) (periplasm)
   H2O + Phosphatidylglycerol (ditetradecanoyl, n-C14:0) → 2-Acyl-sn-glycero-3-phosphoglycerol (n-C14:0) + H+ + Tetradecanoate (n-C14:0)  (periplasm)

65. Phospholipase A1 (phosphatidylglycerol, n-C16:1) (periplasm)
   H2O + Phosphatidylglycerol (dihexadec-9-enoyl, n-C16:1) → 2-Acyl-sn-glycero-3-phosphoglycerol (n-C16:1) + H+ + Hexadecenoate (n-C16:1)  (periplasm)

66. Phospholipase A1 (phosphatidylglycerol, n-C18:0) (periplasm)
   H2O + Phosphatidylglycerol (dioctadecanoyl, n-C18:0) → 2-Acyl-sn-glycero-3-phosphoglycerol (n-C18:0) + H+ + Octadecanoate (n-C18:0)  (periplasm)

67. Phospholipase A2 (phosphatidylethanolamine, n-C12:0) (periplasm)
   H2O + Phosphatidylethanolamine (didodecanoyl, n-C12:0) → 1-Acyl-sn-glycero-3-phosphoethanolamine (n-C12:0) + Dodecanoate (n-C12:0) + H+  (periplasm)

68. Lysophospholipase L1 (2-acylglycerophosphoethanolamine, n-C12:0) (periplasm)
   1-Acyl-sn-glycero-3-phosphoethanolamine (n-C12:0) + H2O → Dodecanoate (n-C12:0) + Sn-Glycero-3-phosphoethanolamine + H+  (periplasm)

69. Phospholipase A2 (phosphatidylethanolamine, n-C14:0) (periplasm)
   H2O + Phosphatidylethanolamine (ditetradecanoyl, n-C14:0) → 1-Acyl-sn-glycero-3-phosphoethanolamine (n-C14:0) + H+ + Tetradecanoate (n-C14:0)  (periplasm)

70. Lysophospholipase L1 (2-acylglycerophosphoethanolamine, n-C14:0) (periplasm)
   1-Acyl-sn-glycero-3-phosphoethanolamine (n-C14:0) + H2O → Sn-Glycero-3-phosphoethanolamine + H+ + Tetradecanoate (n-C14:0)  (periplasm)

71. Phospholipase A2 (phosphatidylethanolamine, n-C14:1) (periplasm)
   H2O + Phosphatidylethanolamine (ditetradec-7-enoyl, n-C14:1) → 1-Acyl-sn-glycero-3-phosphoethanolamine (n-C14:1) + H+ + Tetradecenoate (n-C14:1)  (periplasm)

72. Lysophospholipase L1 (2-acylglycerophosphoethanolamine, n-C14:1) (periplasm)
   1-Acyl-sn-glycero-3-phosphoethanolamine (n-C14:1) + H2O → Sn-Glycero-3-phosphoethanolamine + H+ + Tetradecenoate (n-C14:1)  (periplasm)

73. Phospholipase A2 (phosphatidylethanolamine, n-C16:0) (periplasm)
   H2O + Phosphatidylethanolamine (dihexadecanoyl, n-C16:0) → 1-Acyl-sn-glycero-3-phosphoethanolamine (n-C16:0) + H+ + Hexadecanoate (n-C16:0)  (periplasm)

74. Lysophospholipase L1 (2-acylglycerophosphoethanolamine, n-C16:0) (periplasm)
   1-Acyl-sn-glycero-3-phosphoethanolamine (n-C16:0) + H2O → Sn-Glycero-3-phosphoethanolamine + H+ + Hexadecanoate (n-C16:0)  (periplasm)

75. Phospholipase A2 (phosphatidylethanolamine, n-C18:0) (periplasm)
   H2O + Phosphatidylethanolamine (dioctadecanoyl, n-C18:0) → 1-Acyl-sn-glycero-3-phosphoethanolamine (n-C18:0) + H+ + Octadecanoate (n-C18:0)  (periplasm)

76. Lysophospholipase L1 (2-acylglycerophosphoethanolamine, n-C18:0) (periplasm)
   1-Acyl-sn-glycero-3-phosphoethanolamine (n-C18:0) + H2O → Sn-Glycero-3-phosphoethanolamine + H+ + Octadecanoate (n-C18:0)  (periplasm)

77. Phospholipase A2 (phosphatidylethanolamine, n-C18:1) (periplasm)
   H2O + Phosphatidylethanolamine (dioctadec-11-enoyl, n-C18:1) → 1-Acyl-sn-glycero-3-phosphoethanolamine (n-C18:1) + H+ + Octadecenoate (n-C18:1)  (periplasm)

78. Lysophospholipase L1 (2-acylglycerophosphoethanolamine, n-C18:1) (periplasm)
   1-Acyl-sn-glycero-3-phosphoethanolamine (n-C18:1) + H2O → Sn-Glycero-3-phosphoethanolamine + H+ + Octadecenoate (n-C18:1)  (periplasm)

Genes: WP_013284560.1, WP_013286335.1, WP_013287667.1, WP_049794895.1, WP_030271872.1, WP_013284670.1, WP_013284609.1, WP_013284538.1, WP_041799128.1, WP_013284238.1, WP_013286331.1, WP_013288709.1, WP_013289304.1, WP_013284699.1, WP_013286376.1, WP_013288529.1, WP_013288530.1

Subsystem: Glycerophospholipid metabolism